Generated by homology with MetaCyc database (JunGeng/Microbiota-D3): guanosine ribonucleotides de novo biosynthesis
Organism: Hoylesella buccalis ATCC 35310
3 reactions and 3 genes.

reaction | equation | compartment | EC | gene rule | PMID
IMP-DEHYDROG-RXN: IMP dehydrogenase;inosine-5'-monophosphate dehydrogenase;inosine 5'-monophosphate dehydrogenase | IMP + NAD+ + H2O ⇌ NADH + H+ + XMP | system | 1.1.1.205 | WP_004349220.1 | -
GMP-SYN-GLUT-RXN: GMP synthase;xanthosine-5'-phosphate:L-glutamine amido-ligase (AMP-forming) | ATP + L-glutamine + H2O + XMP → AMP + L-glutamate + GMP + diphosphate + 2 H+ | system | 6.3.5.2 | WP_004348300.1 | -
GUANYL-KIN-RXN: GMP kinase;guanylate kinase | ATP + GMP ⇌ ADP + GDP | system | 2.7.4.8 | WP_155813643.1 | -